AGORA2 Pseudomonas fluorescens Q8r1 96: Ascorbate and aldarate metabolism
Organism: Pseudomonas fluorescens Q8r1 96
8 reactions and 6 genes.
Reactions are grouped by the subsystem they have in other AGORA2 strains.

- L-Arabinono-1,4-lactone + H2O <-> L-Arabinonate + H+ in the cytoplasm. L-Arabinono-1,4-lactone lactonohydrolase (EC 3.1.1.15), encoded by PFLQ8_RS08370. MetaNetX MNXR6260.
- L-Arabinonate <-> 2-Dehydro-3-deoxy-L-pentonate + H2O in the cytoplasm. L-Arabinonate hydro-lyase (EC 4.2.1.25), encoded by PFLQ8_RS12140. MetaNetX MNXR7632.
- D-Galactarate -> 5-Dehydro-4-deoxy-D-glucarate + H2O in the cytoplasm. galactarate dehydratase (EC 4.2.1.42), encoded by PFLQ8_RS23945. MetaNetX MNXR2498.
- 5-Dehydro-4-deoxy-D-glucarate + H+ -> 2,5-Dioxopentanoate + CO2 + H2O in the cytoplasm. 5-Dehydro-4-deoxy-D-glucarate hydro-lyase (decarboxylating), irreversible, encoded by PFLQ8_RS23960.
- 5-Dehydro-4-deoxy-D-glucarate -> 2-Hydroxy-3-oxopropanoate + Pyruvate in the cytoplasm. 5-dehydro-4-deoxyglucarate aldolase (EC 4.1.2.20), encoded by PFLQ8_RS13640. MetaNetX MNXR2674.
- 2-Hydroxy-3-oxopropanoate + Pyruvate <-> 2-Dehydro-3-deoxy-D-glucarate in the cytoplasm. 2-dehydro-3-deoxyglucarate aldolase (EC 4.1.2.20), encoded by PFLQ8_RS13640. MetaNetX MNXR6097.
- D-glucarate(2-) -> 5-Dehydro-4-deoxy-D-glucarate + H2O in the cytoplasm. glucarate dehydratase (EC 4.2.1.40), encoded by PFLQ8_RS18305. MetaNetX MNXR2675.
- D-glucarate(2-) -> 2-Dehydro-3-deoxy-D-glucarate + H2O in the cytoplasm. D-glucarate hydro-lyase (EC 4.2.1.40), encoded by PFLQ8_RS18305. MetaNetX MNXR17798.